reduced_model_S40 (LewisLabUCSD/iCHO3K): BIOTIN METABOLISM
Organism: an organism or community that the file does not name
12 reactions and 2 genes.

1. biotinidase (biotin), nuclear, EC 3.5.1.12
   h2o + biocyt c -> biotin + l-lysinium(1+)  (nucleus)
   Genes: Btd

2. biotinidase (biotin), extracellular, EC 3.5.1.12
   h2o + biocyt c -> l-lysinium(1+) + biotin  (extracellular space)
   Genes: Btd

3. proteolysis of apoC-Lys-btn
   h2o + holocarboxylase (biotin covalent bound to lys residue of apoc) -> biocyt c + apocarboxlase (no lys residue)  (cytosol)

4. Apocarboxylase formation
   l-lysinium(1+) + apocarboxlase (no lys residue) -> proton + h2o + apocarboxylase (lys residue)  (cytosol)

5. holocarboxylase synthestase (biotin protein ligase)
   apocarboxylase (lys residue) + biotinyl 5 amp c20h27n7o9ps -> amp c10h12n5o7p + proton + holocarboxylase (biotin covalent bound to lys residue of apoc)  (cytosol)
   Genes: Hlcs

6. biotinidase (biotin), EC 3.5.1.12
   h2o + biocyt c -> l-lysinium(1+) + biotin  (cytosol)
   Genes: Btd

7. biotin-[acetyl-CoA-carboxylase] ligase, EC 6.2.1.11, 6.3.4.10, 6.3.4.11
   atp c10h12n5o13p3 + proton + biotin -> diphosphate + biotinyl 5 amp c20h27n7o9ps  (cytosol)
   Genes: Hlcs

8. proteolysis of apoC-Lys-btn, mitochondrial
   h2o + holocarboxylase (biotin covalent bound to lys residue of apoc) -> apocarboxlase (no lys residue) + biocyt c  (mitochondrion)

9. Apocarboxylase formation, mitochondrial
   l-lysinium(1+) + apocarboxlase (no lys residue) -> h2o + proton + apocarboxylase (lys residue)  (mitochondrion)

10. holocarboxylase synthestase (biotin protein ligase), mitochondrial
   apocarboxylase (lys residue) + biotinyl 5 amp c20h27n7o9ps -> proton + amp c10h12n5o7p + holocarboxylase (biotin covalent bound to lys residue of apoc)  (mitochondrion)
   Genes: Hlcs

11. biotinidase (biotin), mitochondrial, EC 3.5.1.12
   h2o + biocyt c -> biotin + l-lysinium(1+)  (mitochondrion)
   Genes: Btd

12. biotin-[acetyl-CoA-carboxylase] ligase, mitochondrial, EC 6.2.1.11, 6.3.4.10, 6.3.4.11
   proton + atp c10h12n5o13p3 + biotin -> diphosphate + biotinyl 5 amp c20h27n7o9ps  (mitochondrion)
   Genes: Hlcs

Genes: Hlcs, Btd